BiGGr 562_19193: Murein Recycling
Organism: Escherichia coli (genome 562.19193)
5 reactions and 5 genes.
The model file names no subsystems; reactions are grouped by the subsystem or pathway that their identifiers have in BiGG, VMH, KEGG or MetaCyc, so a group may be only a fragment of its pathway.

- N-acetyl-D-glucosamine + ATP(4-) → N-acetyl-D-glucosamine 6-phosphate(2-) + ADP(3-) + hydron in the cytosol. N-acetylglucosamine kinase (EC 2.7.1.59), encoded by JJELMMLE_01166. Rhea 17417.
- L-alanyl-D-glutamate(1-) ⇌ L-alanyl-L-glutamate(1-) in the cytosol. L-alanyl-gamma-glutamate epimerase (EC 5.1.1.20), encoded by JJELMMLE_01417. Rhea 28394.
- L-alanyl-L-glutamate(1-) + H2O → L-alanine + L-glutamate(1-) in the cytosol. L-alanyl-gamma-L-glutamate peptidase (EC 3.4.13.18), encoded by JJELMMLE_00263. Rhea 29335.
- 1,6-anhydro-N-acetyl-beta-muramate + ATP(4-) + H2O → N-acetyl-beta-muramate 6-phosphate + ADP(3-) + hydron in the cytosol. 1,6-anhydrous-N-Acetylmuramate kinase, encoded by JJELMMLE_01748.
- D-alanyl-D-alanine zwitterion + H2O → 2 D-alanine in the cytosol. D-alanine-D-alanine dipeptidase (EC 3.4.13.22), encoded by JJELMMLE_01562. Rhea 20661.